SRR9275493.asm1 (Gibbons-Lab/2021_microbiome_course_data): Glyoxylate Metabolism
Organism: an organism or community that the file does not name
4 reactions and 3 genes.
The model file names no subsystems; reactions are grouped by the subsystem or pathway that their identifiers have in BiGG, VMH, KEGG or MetaCyc, so a group may be only a fragment of its pathway.

- Dehydroglycine + H2O + H+ -> Glyoxylate + Ammonium in the cytosol. Dehydroglycine Hydratase, spontaneous (no gene).
- Glyoxylate + H+ + Nicotinamide adenine dinucleotide - reduced -> Glycolate + Nicotinamide adenine dinucleotide in the cytosol. Glycolate dehydrogenase (NAD) (EC 1.1.1.26, 1.1.1.29, 1.1.1.79), encoded by k141_75_2 or k141_84_16. Rhea 18229, 18230; KEGG R00717; MetaNetX MNXR100331.
- Glyoxylate + H+ + Nicotinamide adenine dinucleotide phosphate - reduced -> Glycolate + Nicotinamide adenine dinucleotide phosphate in the cytosol. Glycolate dehydrogenase (NADP) (EC 1.1.1.79), encoded by k141_75_2. Rhea 10992, 10993; KEGG R00465; MetaNetX MNXR100332.
- ATP + (R)-Glycerate -> 3-Phospho-D-glycerate + ADP + H+ in the cytosol. Glycerate kinase (EC 2.7.1.31), encoded by k141_177_125. Rhea 23516, 23517; KEGG R01514; MetaNetX MNXR100328.

Genes: k141_177_125, k141_75_2, k141_84_16